A KEGG organism pathway
Organism: Enterobacter cloacae subsp. cloacae ATCC 13047 (Prokaryotes > Bacteria > Enterobacteria > Enterobacter)
Projected from a reference pathway through KEGG orthologs, so not all of it need apply to this organism.

## Reactions
  Propenoyl-CoA <=> 3-Hydroxypropionyl-CoA. 3-Hydroxypropionyl-CoA <=> Propenoyl-CoA + H2O (R03045, EC 4.2.1.17). Catalysed by enoyl-CoA hydratase: ECL_02148; 3-hydroxyacyl-CoA dehydrogenase / enoyl-CoA hydratase / 3-hydroxybutyryl-CoA epimerase: ECL_03682; 3-hydroxyacyl-CoA dehydrogenase / enoyl-CoA hydratase / 3-hydroxybutyryl-CoA epimerase / enoyl-CoA isomerase: ECL_04951.
  3-Oxopropanoate => Acetyl-CoA. 3-Oxopropanoate + CoA + NAD+ <=> Acetyl-CoA + CO2 + NADH + H+ (R00705, EC 1.2.1.18, 1.2.1.27). Catalysed by malonate-semialdehyde dehydrogenase (acetylating) / methylmalonate-semialdehyde dehydrogenase: iolA (ECL_03809).
  3-Oxopropanoate => Acetyl-CoA. 3-Oxopropanoate + CoA + NADP+ <=> Acetyl-CoA + CO2 + NADPH + H+ (R00706, EC 1.2.1.18). Catalysed by malonate-semialdehyde dehydrogenase (acetylating) / methylmalonate-semialdehyde dehydrogenase: iolA.
  beta-Alanine <=> 3-Oxopropanoate. beta-Alanine + 2-Oxoglutarate <=> 3-Oxopropanoate + L-Glutamate (R00908, EC 2.6.1.19). Catalysed by 4-aminobutyrate aminotransferase: ECL_02231, ECL_04821.
  beta-Alanine => Pantothenate. ATP + (R)-Pantoate + beta-Alanine <=> AMP + Diphosphate + Pantothenate (R02473, EC 6.3.2.1). Catalysed by pantoate--beta-alanine ligase: ECL_00944.
  L-Aspartate => beta-Alanine. L-Aspartate <=> beta-Alanine + CO2 (R00489, EC 4.1.1.11). Catalysed by aspartate 1-decarboxylase: ECL_00943.
  3-Aminopropanal => beta-Alanine. 3-Aminopropanal + NAD+ + H2O <=> beta-Alanine + NADH + H+ (R00904, EC 1.2.1.3). Catalysed by aldehyde dehydrogenase (NAD+): ECL_00728.
  4-Aminobutyraldehyde => 4-Aminobutanoate. 4-Aminobutyraldehyde + NAD+ + H2O <=> 4-Aminobutanoate + NADH + H+ (R02549, EC 1.2.1.19, 1.2.1.3). Catalysed by aldehyde dehydrogenase (NAD+): ECL_00728; aminobutyraldehyde dehydrogenase: ECL_01853.
  1,3-Diaminopropane => 3-Aminopropanal. 1,3-Diaminopropane + Oxygen + H2O <=> 3-Aminopropanal + Ammonia + Hydrogen peroxide (R03139, EC 1.4.3.21). Catalysed by primary-amine oxidase: ECL_02157.

Name of this pathway: beta-Alanine metabolism - Enterobacter cloacae subsp. cloacae ATCC 13047
KEGG pathway enc00410
Class: Metabolism > Metabolism of other amino acids
